Primary bile acid biosynthesis in Parabacteroides goldsteinii
Subsystem of 328812.163 (emmamglass/ProbioticsAndWomensHealth), a genome-scale metabolic model of Parabacteroides goldsteinii. It holds 4 reactions and 2 genes.
The model file names no subsystems; reactions are grouped by the subsystem or pathway that their identifiers have in BiGG, VMH, KEGG or MetaCyc, so a group may be only a fragment of its pathway.
The model names genes by KEGG entries, such as parc:CI960_12015. These are probably homologs, not this organism's own genes.

reaction | equation | compartment | EC | gene rule | PMID
rxn02795_c: Glycochenodeoxycholate amidohydrolase | Glycochenodeoxycholate + H2O ⇌ Chenodiol + Glycine | cytosol | 3.5.1.24 | parc:CI960_12015 or maad:AZF01_05250 | -
rxn04068_c: Glycocholate amidohydrolase | Glycocholate + H2O ⇌ Cholate + Glycine | cytosol | 3.5.1.24 | parc:CI960_12015 or maad:AZF01_05250 | -
rxn02015_c: Taurocholate amidohydrolase | Taurocholate + H2O ⇌ Taurine + Cholate | cytosol | 3.5.1.24 | parc:CI960_12015 or maad:AZF01_05250 | -
rxn02796_c: chenodeoxycholoyltaurine amidohydrolase | Taurochenodeoxycholate + H2O ⇌ Taurine + Chenodiol | cytosol | 3.5.1.24, 3.5.1.74 | parc:CI960_12015 or maad:AZF01_05250 | -